Fatty acid synthesis in Acinetobacter baumannii UMB001
Subsystem of AGORA2 Acinetobacter baumannii UMB001, a genome-scale metabolic model of Acinetobacter baumannii UMB001, version 2.01. It holds 131 reactions and 27 genes.

- 10-methyl-trans-undec-2-enoyl-ACP + H+ + NADH -> 10-methyl-undecanoyl-ACP + NAD+ in the cytosol. 10-methyl-trans-undec-2-enoyl-ACPNAD+ oxidoreductase (A-specific) (EC 1.3.1.9), encoded by UMB001_RS0105605.
- 10-methyl-undecanoyl-ACP + H+ + Malonyl-[acyl-carrier protein] -> 12-methyl-3-oxo-tridecanoyl-ACP + acyl carrier protein + CO2 in the cytosol. 10-methyl-undecanoyl-ACPmalonyl-[acyl-carrier-protein] C-acyltransferase (decarboxylating) (EC 2.3.1.41), encoded by UMB001_RS0104870 and unknown gene.
- 12-methyl-3-oxo-tridecanoyl-ACP + H+ + NADPH <-> 12-methyl-3-hydroxy-tridecanoyl-ACP + NADP+ in the cytosol. 12-methyl-3-oxo-tridecanoyl-ACPNADP+ oxidoreductase (EC 1.1.1.100), encoded by UMB001_RS0101655 or UMB001_RS0115490 or UMB001_RS0102655 or UMB001_RS0117695 or UMB001_RS0102725.
- acyl carrier protein + CO2 + H2O + Myristoyl-ACP (n-C14:0ACP) + 2 NADP+ -> Dodecanoyl-ACP (n-C12:0ACP) + 3 H+ + Malonyl-[acyl-carrier protein] + 2 NADPH in the cytosol. Fatty-acyl-ACP synthase (n-C14:0ACP), reversed, no gene assigned.
- Dodecanoyl-ACP (n-C12:0ACP) + H+ + Malonyl-[acyl-carrier protein] -> 3-Oxotetradecanoyl-[acyl-carrier protein] + acyl carrier protein + CO2 in the cytosol. 3-oxoacyl-[acyl-carrier-protein] synthase (n-C14:0) (EC 2.3.1.41), encoded by (unknown gene and UMB001_RS0104870) or UMB001_RS0116115.
- 3-Oxotetradecanoyl-[acyl-carrier protein] + H+ + NADPH <-> (R)-3-Hydroxytetradecanoyl-[acyl-carrier protein] + NADP+ in the cytosol. 3-oxoacyl-[acyl-carrier-protein] reductase (n-C14:0) (EC 1.1.1.100), encoded by UMB001_RS0102725 or UMB001_RS0102655 or UMB001_RS0115490 or UMB001_RS0117695 or UMB001_RS0101655.
- (R)-3-Hydroxytetradecanoyl-[acyl-carrier protein] -> H2O + trans-Tetradec-2-enoyl-[acyl-carrier protein] in the cytosol. 3-hydroxyacyl-[acyl-carrier-protein] dehydratase (n-C14:0) (EC 4.2.1.59), no gene assigned.
- H+ + NADH + trans-Tetradec-2-enoyl-[acyl-carrier protein] -> Myristoyl-ACP (n-C14:0ACP) + NAD+ in the cytosol. enoyl-[acyl-carrier-protein] reductase (NADH) (n-C14:0) (EC 1.3.1.9), encoded by UMB001_RS0105605.
- H+ + Malonyl-[acyl-carrier protein] + Myristoyl-ACP (n-C14:0ACP) -> 3-Oxohexadecanoyl-[acyl-carrier protein] + acyl carrier protein + CO2 in the cytosol. 3-oxoacyl-[acyl-carrier-protein] synthase (n-C16:0) (EC 2.3.1.41), encoded by (unknown gene and UMB001_RS0104870) or UMB001_RS0116115.
- 3-Oxohexadecanoyl-[acyl-carrier protein] + H+ + NADPH <-> R-3-hydroxypalmitoyl-[acyl-carrier protein] + NADP+ in the cytosol. 3-oxoacyl-[acyl-carrier-protein] reductase (n-C16:0) (EC 1.1.1.100), encoded by UMB001_RS0101655 or UMB001_RS0102655 or UMB001_RS0115490 or UMB001_RS0117695 or UMB001_RS0102725.
- H+ + Malonyl-[acyl-carrier protein] + Octanoyl-ACP (n-C8:0ACP) -> 3-Oxodecanoyl-[acyl-carrier protein] + acyl carrier protein + CO2 in the cytosol. 3-oxoacyl-[acyl-carrier-protein] synthase (n-C10:0) (EC 2.3.1.41), encoded by (unknown gene and UMB001_RS0104870) or UMB001_RS0116115.
- 3-Oxodecanoyl-[acyl-carrier protein] + H+ + NADPH <-> (R)-3-Hydroxydecanoyl-[acyl-carrier protein] + NADP+ in the cytosol. 3-oxoacyl-[acyl-carrier-protein] reductase (n-C10:0) (EC 1.1.1.100), encoded by UMB001_RS0115490 or UMB001_RS0102655 or UMB001_RS0117695 or UMB001_RS0101655 or UMB001_RS0102725.
- (R)-3-Hydroxydecanoyl-[acyl-carrier protein] -> H2O + trans-Dec-2-enoyl-[acyl-carrier protein] in the cytosol. 3-hydroxyacyl-[acyl-carrier-protein] dehydratase (n-C10:0) (EC 4.2.1.59), no gene assigned.
- H+ + NADH + trans-Dec-2-enoyl-[acyl-carrier protein] -> Decanoyl-ACP (n-C10:0ACP) + NAD+ in the cytosol. enoyl-[acyl-carrier-protein] reductase (NADH) (n-C10:0) (EC 1.3.1.9), encoded by UMB001_RS0105605.
- Decanoyl-ACP (n-C10:0ACP) + H+ + Malonyl-[acyl-carrier protein] -> 3-Oxododecanoyl-[acyl-carrier protein] + acyl carrier protein + CO2 in the cytosol. 3-oxoacyl-[acyl-carrier-protein] synthase (n-C12:0) (EC 2.3.1.41), encoded by (unknown gene and UMB001_RS0104870) or UMB001_RS0116115.
- 3-Oxododecanoyl-[acyl-carrier protein] + H+ + NADPH <-> (R)-3-Hydroxydodecanoyl-[acyl-carrier protein] + NADP+ in the cytosol. 3-oxoacyl-[acyl-carrier-protein] reductase (n-C12:0) (EC 1.1.1.100), encoded by UMB001_RS0101655 or UMB001_RS0102655 or UMB001_RS0115490 or UMB001_RS0117695 or UMB001_RS0102725.
- (R)-3-Hydroxydodecanoyl-[acyl-carrier protein] -> H2O + trans-Dodec-2-enoyl-[acyl-carrier protein] in the cytosol. 3-hydroxyacyl-[acyl-carrier-protein] dehydratase (n-C12:0) (EC 4.2.1.59), no gene assigned.
- H+ + NADH + trans-Dodec-2-enoyl-[acyl-carrier protein] -> Dodecanoyl-ACP (n-C12:0ACP) + NAD+ in the cytosol. enoyl-[acyl-carrier-protein] reductase (NADH) (n-C12:0) (EC 1.3.1.9), encoded by UMB001_RS0105605.
- 10-methyl-dodecanoyl-ACP + H+ + Malonyl-[acyl-carrier protein] -> 12-methyl-3-oxo-tetra-decanoyl-ACP + acyl carrier protein + CO2 in the cytosol. 10-methyl-dodecanoyl-ACPmalonyl-[acyl-carrier-protein] C-acyltransferase (decarboxylating) (EC 2.3.1.41), encoded by unknown gene and UMB001_RS0104870.
- 12-methyl-3-oxo-tetra-decanoyl-ACP + H+ + NADPH <-> 12-methyl-3-hydroxy-tetra-decanoyl-ACP + NADP+ in the cytosol. 12-methyl-3-oxo-tetra-decanoyl-ACPNADP+ oxidoreductase (EC 1.1.1.100), encoded by UMB001_RS0102725 or UMB001_RS0101655 or UMB001_RS0115490 or UMB001_RS0102655 or UMB001_RS0117695.
- 12-methyl-3-hydroxy-tetra-decanoyl-ACP -> 12-methyl-trans-tetra-dec-2-enoyl-ACP + H2O in the cytosol. 12-methyl-3-hydroxy-tetra-decanoyl-ACP hydro-lyase (EC 4.2.1.59), no gene assigned.
- 12-methyl-trans-tetra-dec-2-enoyl-ACP + H+ + NADH -> 12-methyl-tetra-decanoyl-ACP + NAD+ in the cytosol. 12-methyl-trans-tetra-dec-2-enoyl-ACPNAD+ oxidoreductase (A-specific) (EC 1.3.1.9), encoded by UMB001_RS0105605.
- 12-methyl-tetra-decanoyl-ACP + H+ + Malonyl-[acyl-carrier protein] -> 14-methyl-3-oxo-hexa-decanoyl-ACP + acyl carrier protein + CO2 in the cytosol. 12-methyl-tetra-decanoyl-ACPmalonyl-[acyl-carrier-protein] C-acyltransferase (decarboxylating) (EC 2.3.1.41), encoded by UMB001_RS0104870 and unknown gene.
- 14-methyl-3-oxo-hexa-decanoyl-ACP + H+ + NADPH <-> 14-methyl-3-hydroxy-hexa-decanoyl-ACP + NADP+ in the cytosol. 14-methyl-3-oxo-hexa-decanoyl-ACPNADP+ oxidoreductase (EC 1.1.1.100), encoded by UMB001_RS0102725 or UMB001_RS0101655 or UMB001_RS0102655 or UMB001_RS0115490 or UMB001_RS0117695.
- 14-methyl-3-hydroxy-hexa-decanoyl-ACP -> 14-methyl-trans-hexa-dec-2-enoyl-ACP + H2O in the cytosol. 14-methyl-3-hydroxy-hexa-decanoyl-ACP hydro-lyase (EC 4.2.1.59), no gene assigned.
- 14-methyl-trans-hexa-dec-2-enoyl-ACP + H+ + NADH -> 14-methyl-hexa-decanoyl-ACP + NAD+ in the cytosol. 14-methyl-trans-hexa-dec-2-enoyl-ACPNAD+ oxidoreductase (A-specific) (EC 1.3.1.9), encoded by UMB001_RS0105605.
- 11-methyl-dodecanoyl-ACP + H+ + Malonyl-[acyl-carrier protein] -> 13-methyl-3-oxo-tetra-decanoyl-ACP + acyl carrier protein + CO2 in the cytosol. 11-methyl-dodecanoyl-ACPmalonyl-[acyl-carrier-protein] C-acyltransferase (decarboxylating) (EC 2.3.1.41), encoded by UMB001_RS0104870 and unknown gene.
- 13-methyl-3-oxo-tetra-decanoyl-ACP + H+ + NADPH <-> 13-methyl-3-hydroxy-tetra-decanoyl-ACP + NADP+ in the cytosol. 13-methyl-3-oxo-tetra-decanoyl-ACPNADP+ oxidoreductase (EC 1.1.1.100), encoded by UMB001_RS0102725 or UMB001_RS0101655 or UMB001_RS0117695 or UMB001_RS0102655 or UMB001_RS0115490.
- 13-methyl-3-hydroxy-tetra-decanoyl-ACP -> 13-methyl-trans-tetra-dec-2-enoyl-ACP + H2O in the cytosol. 13-methyl-3-hydroxy-tetra-decanoyl-ACP hydro-lyase (EC 4.2.1.59), no gene assigned.
- 13-methyl-trans-tetra-dec-2-enoyl-ACP + H+ + NADH -> 13-methyl-tetra-decanoyl-ACP + NAD+ in the cytosol. 13-methyl-trans-tetra-dec-2-enoyl-ACPNAD+ oxidoreductase (A-specific) (EC 1.3.1.9), encoded by UMB001_RS0105605.
- 13-methyl-tetra-decanoyl-ACP + H+ + Malonyl-[acyl-carrier protein] -> 15-methyl-3-oxo-hexa-decanoyl-ACP + acyl carrier protein + CO2 in the cytosol. 13-methyl-tetra-decanoyl-ACPmalonyl-[acyl-carrier-protein] C-acyltransferase (decarboxylating) (EC 2.3.1.41), encoded by UMB001_RS0104870 and unknown gene.
- 15-methyl-3-oxo-hexa-decanoyl-ACP + H+ + NADPH <-> 15-methyl-3-hydroxy-hexa-decanoyl-ACP + NADP+ in the cytosol. 15-methyl-3-oxo-hexa-decanoyl-ACPNADP+ oxidoreductase (EC 1.1.1.100), encoded by UMB001_RS0117695 or UMB001_RS0115490 or UMB001_RS0102655 or UMB001_RS0101655 or UMB001_RS0102725.
- 15-methyl-3-hydroxy-hexa-decanoyl-ACP -> 15-methyl-trans-hexa-dec-2-enoyl-ACP + H2O in the cytosol. 15-methyl-3-hydroxy-hexa-decanoyl-ACP hydro-lyase (EC 4.2.1.59), no gene assigned.
- 15-methyl-trans-hexa-dec-2-enoyl-ACP + H+ + NADH -> 15-methyl-hexa-decanoyl-ACP + NAD+ in the cytosol. 15-methyl-trans-hexa-dec-2-enoyl-ACPNAD+ oxidoreductase (A-specific) (EC 1.3.1.9), encoded by UMB001_RS0105605.
- 12-methyl-tridecanoyl-ACP + H+ + Malonyl-[acyl-carrier protein] -> 14-methyl-3-oxo-pentadecanoyl-ACP + acyl carrier protein + CO2 in the cytosol. 12-methyl-tridecanoyl-ACPmalonyl-[acyl-carrier-protein] C-acyltransferase (decarboxylating) (EC 2.3.1.41), encoded by unknown gene and UMB001_RS0104870.
- 14-methyl-3-oxo-pentadecanoyl-ACP + H+ + NADPH <-> 14-methyl-3-hydroxy-pentadecanoyl-ACP + NADP+ in the cytosol. 14-methyl-3-oxo-pentadecanoyl-ACPNADP+ oxidoreductase (EC 1.1.1.100), encoded by UMB001_RS0102725 or UMB001_RS0101655 or UMB001_RS0115490 or UMB001_RS0102655 or UMB001_RS0117695.
- H+ + Malonyl-[acyl-carrier protein] + Palmitoyl-ACP (n-C16:0ACP) -> 3-Oxooctadecanoyl-[acyl-carrier protein] + acyl carrier protein + CO2 in the cytosol. 3-oxoacyl-[acyl-carrier-protein] synthase (n-C18:0) (EC 2.3.1.41), encoded by unknown gene and UMB001_RS0104870.
- 3-Oxooctadecanoyl-[acyl-carrier protein] + H+ + NADPH <-> (R)-3-Hydroxyoctadecanoyl-[acyl-carrier protein] + NADP+ in the cytosol. 3-oxoacyl-[acyl-carrier-protein] reductase (n-C18:0) (EC 1.1.1.100), encoded by UMB001_RS0102725 or UMB001_RS0102655 or UMB001_RS0115490 or UMB001_RS0117695 or UMB001_RS0101655.
- (R)-3-Hydroxyoctadecanoyl-[acyl-carrier protein] -> H2O + trans-octadec-2-enoyl-[acyl-carrier protein] in the cytosol. 3-hydroxyacyl-[acyl-carrier-protein] dehydratase (n-C18:0) (EC 4.2.1.59), no gene assigned.
- H+ + NADH + trans-octadec-2-enoyl-[acyl-carrier protein] -> NAD+ + Octadecanoyl-ACP (n-C18:0ACP) in the cytosol. enoyl-[acyl-carrier-protein] reductase (NADH) (n-C18:0) (EC 1.3.1.9), encoded by UMB001_RS0105605.
- 2-methylpropionyl-ACP,isobutyryl-ACP + H+ + Malonyl-[acyl-carrier protein] -> 4-methyl-3-oxo-pentanoyl-ACP + acyl carrier protein + CO2 in the cytosol. 2-methylpropionyl-ACPmalonyl-[acyl-carrier-protein] C-acyltransferase (decarboxylating) (EC 2.3.1.41), encoded by UMB001_RS0104870 and unknown gene.
- 4-methyl-3-oxo-pentanoyl-ACP + H+ + NADPH <-> 4-methyl-3-hydroxy-pentanoyl-ACP + NADP+ in the cytosol. 4-methyl-3-oxo-pentanoyl-ACPNADP+ oxidoreductase (EC 1.1.1.100), encoded by UMB001_RS0115490 or UMB001_RS0102655 or UMB001_RS0117695 or UMB001_RS0101655 or UMB001_RS0102725.
- 3-methylbutanoyl-ACP,isovaleryl-ACP + H+ + Malonyl-[acyl-carrier protein] -> 5-methyl-3-oxo-hexanoyl-ACP + acyl carrier protein + CO2 in the cytosol. 3-methylbutanoyl-ACPmalonyl-[acyl-carrier-protein] C-acyltransferase (decarboxylating) (EC 2.3.1.41), encoded by UMB001_RS0104870 and unknown gene.
- 5-methyl-3-oxo-hexanoyl-ACP + H+ + NADPH <-> 5-methyl-3-hydroxy-hexanoyl-ACP + NADP+ in the cytosol. 5-methyl-3-oxo-hexanoyl-ACPNADP+ oxidoreductase (EC 1.1.1.100), encoded by UMB001_RS0101655 or UMB001_RS0115490 or UMB001_RS0102655 or UMB001_RS0117695 or UMB001_RS0102725.
- 5-methyl-3-hydroxy-hexanoyl-ACP -> 5-methyl-trans-hex-2-enoyl-ACP + H2O in the cytosol. 5-methyl-3-hydroxy-hexanoyl-ACP hydro-lyase (EC 4.2.1.59), no gene assigned.
- 5-methyl-trans-hex-2-enoyl-ACP + H+ + NADH -> 5-methyl-hexanoyl-ACP + NAD+ in the cytosol. 5-methyl-trans-hex-2-enoyl-ACPNAD+ oxidoreductase (A-specific) (EC 1.3.1.9), encoded by UMB001_RS0105605.
- 5-methyl-hexanoyl-ACP + H+ + Malonyl-[acyl-carrier protein] -> 7-methyl-3-oxo-octanoyl-ACP + acyl carrier protein + CO2 in the cytosol. 5-methyl-hexanoyl-ACPmalonyl-[acyl-carrier-protein] C-acyltransferase (decarboxylating) (EC 2.3.1.41), encoded by UMB001_RS0104870 and unknown gene.
- 7-methyl-3-oxo-octanoyl-ACP + H+ + NADPH <-> 7-methyl-3-hydroxy-octanoyl-ACP + NADP+ in the cytosol. 7-methyl-3-oxo-octanoyl-ACPNADP+ oxidoreductase (EC 1.1.1.100), encoded by UMB001_RS0117695 or UMB001_RS0102655 or UMB001_RS0115490 or UMB001_RS0101655 or UMB001_RS0102725.
- 7-methyl-3-hydroxy-octanoyl-ACP -> 7-methyl-trans-oct-2-enoyl-ACP + H2O in the cytosol. 7-methyl-3-hydroxy-octanoyl-ACP hydro-lyase (EC 4.2.1.59), no gene assigned.
- 7-methyl-trans-oct-2-enoyl-ACP + H+ + NADH -> 7-methyl-octanoyl-ACP + NAD+ in the cytosol. 7-methyl-trans-oct-2-enoyl-ACPNAD+ oxidoreductase (A-specific) (EC 1.3.1.9), encoded by UMB001_RS0105605.
- 7-methyl-octanoyl-ACP + H+ + Malonyl-[acyl-carrier protein] -> 9-methyl-3-oxo-decanoyl-ACP + acyl carrier protein + CO2 in the cytosol. 7-methyl-octanoyl-ACPmalonyl-[acyl-carrier-protein] C-acyltransferase (decarboxylating) (EC 2.3.1.41), encoded by UMB001_RS0104870 and unknown gene.
- 9-methyl-3-oxo-decanoyl-ACP + H+ + NADPH <-> 9-methyl-3-hydroxy-decanoyl-ACP + NADP+ in the cytosol. 9-methyl-3-oxo-decanoyl-ACPNADP+ oxidoreductase (EC 1.1.1.100), encoded by UMB001_RS0101655 or UMB001_RS0117695 or UMB001_RS0102655 or UMB001_RS0115490 or UMB001_RS0102725.
- 9-methyl-3-hydroxy-decanoyl-ACP -> 9-methyl-trans-dec-2-enoyl-ACP + H2O in the cytosol. 9-methyl-3-hydroxy-decanoyl-ACP hydro-lyase (EC 4.2.1.59), no gene assigned.
- 9-methyl-trans-dec-2-enoyl-ACP + H+ + NADH -> 9-methyl-decanoyl-ACP + NAD+ in the cytosol. 9-methyl-trans-dec-2-enoyl-ACPNAD+ oxidoreductase (A-specific) (EC 1.3.1.9), encoded by UMB001_RS0105605.
- 9-methyl-decanoyl-ACP + H+ + Malonyl-[acyl-carrier protein] -> 11-methyl-3-oxo-dodecanoyl-ACP + acyl carrier protein + CO2 in the cytosol. 9-methyl-decanoyl-ACPmalonyl-[acyl-carrier-protein] C-acyltransferase (decarboxylating) (EC 2.3.1.41), encoded by unknown gene and UMB001_RS0104870.
- 11-methyl-3-oxo-dodecanoyl-ACP + H+ + NADPH <-> 11-methyl-3-hydroxy-dodecanoyl-ACP + NADP+ in the cytosol. 11-methyl-3-oxo-dodecanoyl-ACPNADP+ oxidoreductase (EC 1.1.1.100), encoded by UMB001_RS0102725 or UMB001_RS0101655 or UMB001_RS0115490 or UMB001_RS0102655 or UMB001_RS0117695.
- 11-methyl-3-hydroxy-dodecanoyl-ACP -> 11-methyl-trans-dodec-2-enoyl-ACP + H2O in the cytosol. 11-methyl-3-hydroxy-dodecanoyl-ACP hydro-lyase (EC 4.2.1.59), no gene assigned.
- 11-methyl-trans-dodec-2-enoyl-ACP + H+ + NADH -> 11-methyl-dodecanoyl-ACP + NAD+ in the cytosol. 11-methyl-trans-dodec-2-enoyl-ACPNAD+ oxidoreductase (A-specific) (EC 1.3.1.9), encoded by UMB001_RS0105605.
- 2-methylbutanoyl-ACP,2-methylbutyryl-ACP + H+ + Malonyl-[acyl-carrier protein] -> 4-methyl-3-oxo-hexanoyl-ACP + acyl carrier protein + CO2 in the cytosol. 4-methyl-3-oxo-hexanoyl-ACPmalonyl-[acyl-carrier-protein] C-acyltransferase (decarboxylating) (EC 2.3.1.41), encoded by UMB001_RS0104870 and unknown gene.
- 4-methyl-3-oxo-hexanoyl-ACP + H+ + NADPH <-> 4-methyl-3-hydroxy-hexanoyl-ACP + NADP+ in the cytosol. 4-methyl-3-oxo-hexanoyl-ACPNADP+ oxidoreductase (EC 1.1.1.100), encoded by UMB001_RS0102725 or UMB001_RS0101655 or UMB001_RS0115490 or UMB001_RS0102655 or UMB001_RS0117695.
- 4-methyl-3-hydroxy-hexanoyl-ACP -> 4-methyl-trans-hex-2-enoyl-ACP + H2O in the cytosol. 4-methyl-3-hydroxy-hexanoyl-ACP hydro-lyase (EC 4.2.1.59), no gene assigned.
- 4-methyl-trans-hex-2-enoyl-ACP + H+ + NADH -> 4-methyl-hexanoyl-ACP + NAD+ in the cytosol. 4-methyl-trans-hex-2-enoyl-ACPNAD+ oxidoreductase (A-specific) (EC 1.3.1.9), encoded by UMB001_RS0105605.
- 4-methyl-hexanoyl-ACP + H+ + Malonyl-[acyl-carrier protein] -> 6-methyl-3-oxo-octanoyl-ACP + acyl carrier protein + CO2 in the cytosol. 4-methyl-hexanoyl-ACPmalonyl-[acyl-carrier-protein] C-acyltransferase (decarboxylating) (EC 2.3.1.41), encoded by UMB001_RS0104870 and unknown gene.
- 6-methyl-3-oxo-octanoyl-ACP + H+ + NADPH <-> 6-methyl-3-hydroxy-octanoyl-ACP + NADP+ in the cytosol. 6-methyl-3-oxo-octanoyl-ACPNADP+ oxidoreductase (EC 1.1.1.100), encoded by UMB001_RS0102655 or UMB001_RS0115490 or UMB001_RS0117695 or UMB001_RS0101655 or UMB001_RS0102725.
- 6-methyl-3-hydroxy-octanoyl-ACP -> 6-methyl-trans-oct-2-enoyl-ACP + H2O in the cytosol. 6-methyl-3-hydroxy-octanoyl-ACP hydro-lyase (EC 4.2.1.59), no gene assigned.
- 6-methyl-trans-oct-2-enoyl-ACP + H+ + NADH -> 6-methyl-octanoyl-ACP + NAD+ in the cytosol. 6-methyl-trans-oct-2-enoyl-ACPNAD+ oxidoreductase (A-specific) (EC 1.3.1.9), encoded by UMB001_RS0105605.
- 6-methyl-octanoyl-ACP + H+ + Malonyl-[acyl-carrier protein] -> 8-methyl-3-oxo-decanoyl-ACP + acyl carrier protein + CO2 in the cytosol. 6-methyl-octanoyl-ACPmalonyl-[acyl-carrier-protein] C-acyltransferase (decarboxylating) (EC 2.3.1.41), encoded by UMB001_RS0104870 and unknown gene.
- 8-methyl-3-oxo-decanoyl-ACP + H+ + NADPH <-> 8-methyl-3-hydroxy-decanoyl-ACP + NADP+ in the cytosol. 8-methyl-3-oxo-decanoyl-ACPNADP+ oxidoreductase (EC 1.1.1.100), encoded by UMB001_RS0102725 or UMB001_RS0101655 or UMB001_RS0115490 or UMB001_RS0102655 or UMB001_RS0117695.
- 8-methyl-3-hydroxy-decanoyl-ACP -> 8-methyl-trans-dec-2-enoyl-ACP + H2O in the cytosol. 8-methyl-3-hydroxy-decanoyl-ACP hydro-lyase (EC 4.2.1.59), no gene assigned.
- 8-methyl-trans-dec-2-enoyl-ACP + H+ + NADH -> 8-methyl-decanoyl-ACP + NAD+ in the cytosol. 8-methyl-trans-dec-2-enoyl-ACPNAD+ oxidoreductase (A-specific) (EC 1.3.1.9), encoded by UMB001_RS0105605.
- 8-methyl-decanoyl-ACP + H+ + Malonyl-[acyl-carrier protein] -> 10-methyl-3-oxo-dodecanoyl-ACP + acyl carrier protein + CO2 in the cytosol. 8-methyl-decanoyl-ACPmalonyl-[acyl-carrier-protein] C-acyltransferase (decarboxylating) (EC 2.3.1.41), encoded by unknown gene and UMB001_RS0104870.
- 10-methyl-3-oxo-dodecanoyl-ACP + H+ + NADPH <-> 10-methyl-3-hydroxy-dodecanoyl-ACP + NADP+ in the cytosol. 10-methyl-3-oxo-dodecanoyl-ACPNADP+ oxidoreductase (EC 1.1.1.100), encoded by UMB001_RS0101655 or UMB001_RS0102655 or UMB001_RS0115490 or UMB001_RS0117695 or UMB001_RS0102725.
- 10-methyl-3-hydroxy-dodecanoyl-ACP -> 10-methyl-trans-dodec-2-enoyl-ACP + H2O in the cytosol. 10-methyl-3-hydroxy-dodecanoyl-ACP hydro-lyase (EC 4.2.1.59), no gene assigned.
- 10-methyl-trans-dodec-2-enoyl-ACP + H+ + NADH -> 10-methyl-dodecanoyl-ACP + NAD+ in the cytosol. 10-methyl-trans-dodec-2-enoyl-ACPNAD+ oxidoreductase (A-specific) (EC 1.3.1.9), encoded by UMB001_RS0105605.
- 4-methyl-pentanoyl-ACP + H+ + Malonyl-[acyl-carrier protein] -> 6-methyl-3-oxo-heptanoyl-ACP + acyl carrier protein + CO2 in the cytosol. 4-methyl-pentanoyl-ACPmalonyl-[acyl-carrier-protein] C-acyltransferase (decarboxylating) (EC 2.3.1.41), encoded by unknown gene and UMB001_RS0104870.
- 6-methyl-3-oxo-heptanoyl-ACP + H+ + NADPH <-> 6-methyl-3-hydroxy-heptanoyl-ACP + NADP+ in the cytosol. 6-methyl-3-oxo-heptanoyl-ACPNADP+ oxidoreductase (EC 1.1.1.100), encoded by UMB001_RS0117695 or UMB001_RS0102655 or UMB001_RS0115490 or UMB001_RS0101655 or UMB001_RS0102725.
- Butyryl-ACP (n-C4:0ACP) + H+ + Malonyl-[acyl-carrier protein] -> 3-Oxohexanoyl-[acyl-carrier protein] + acyl carrier protein + CO2 in the cytosol. 3-oxoacyl-[acyl-carrier-protein] synthase (n-C6:0) (EC 2.3.1.41), encoded by (UMB001_RS0104870 and unknown gene) or UMB001_RS0116115.
- 3-Oxohexanoyl-[acyl-carrier protein] + H+ + NADPH <-> (R)-3-Hydroxyhexanoyl-[acyl-carrier protein] + NADP+ in the cytosol. 3-oxoacyl-[acyl-carrier-protein] reductase (n-C6:0) (EC 1.1.1.100), encoded by UMB001_RS0102725 or UMB001_RS0101655 or UMB001_RS0102655 or UMB001_RS0115490 or UMB001_RS0117695.
- (R)-3-Hydroxyhexanoyl-[acyl-carrier protein] -> H2O + trans-Hex-2-enoyl-[acyl-carrier protein] in the cytosol. 3-hydroxyacyl-[acyl-carrier-protein] dehydratase (n-C6:0) (EC 4.2.1.59), no gene assigned.
- H+ + NADH + trans-Hex-2-enoyl-[acyl-carrier protein] -> Hexanoyl-ACP (n-C6:0ACP) + NAD+ in the cytosol. enoyl-[acyl-carrier-protein] reductase (NADH) (n-C6:0) (EC 1.3.1.9), encoded by UMB001_RS0105605.
- H+ + Hexanoyl-ACP (n-C6:0ACP) + Malonyl-[acyl-carrier protein] -> 3-Oxooctanoyl-[acyl-carrier protein] + acyl carrier protein + CO2 in the cytosol. 3-oxoacyl-[acyl-carrier-protein] synthase (n-C8:0) (EC 2.3.1.41), encoded by (unknown gene and UMB001_RS0104870) or UMB001_RS0116115.
- 3-Oxooctanoyl-[acyl-carrier protein] + H+ + NADPH <-> (R)-3-Hydroxyoctanoyl-[acyl-carrier protein] + NADP+ in the cytosol. 3-oxoacyl-[acyl-carrier-protein] reductase (n-C8:0) (EC 1.1.1.100), encoded by UMB001_RS0102725 or UMB001_RS0101655 or UMB001_RS0117695 or UMB001_RS0115490 or UMB001_RS0102655.
- (R)-3-Hydroxyoctanoyl-[acyl-carrier protein] -> H2O + trans-Oct-2-enoyl-[acyl-carrier protein] in the cytosol. 3-hydroxyacyl-[acyl-carrier-protein] dehydratase (n-C8:0) (EC 4.2.1.59), no gene assigned.
- H+ + NADH + trans-Oct-2-enoyl-[acyl-carrier protein] -> NAD+ + Octanoyl-ACP (n-C8:0ACP) in the cytosol. enoyl-[acyl-carrier-protein] reductase (NADH) (n-C8:0) (EC 1.3.1.9), encoded by UMB001_RS0105605.
- 6-methyl-heptanoyl-ACP + H+ + Malonyl-[acyl-carrier protein] -> 8-methyl-3-oxo-nonanoyl-ACP + acyl carrier protein + CO2 in the cytosol. 6-methyl-heptanoyl-ACPmalonyl-[acyl-carrier-protein] C-acyltransferase (decarboxylating) (EC 2.3.1.41), encoded by unknown gene and UMB001_RS0104870.
- 8-methyl-3-oxo-nonanoyl-ACP + H+ + NADPH <-> 8-methyl-3-hydroxy-nonanoyl-ACP + NADP+ in the cytosol. 8-methyl-3-oxo-nonanoyl-ACPNADP+ oxidoreductase (EC 1.1.1.100), encoded by UMB001_RS0102725 or UMB001_RS0101655 or UMB001_RS0117695 or UMB001_RS0115490 or UMB001_RS0102655.
- 8-methyl-nonanoyl-ACP + H+ + Malonyl-[acyl-carrier protein] -> 10-methyl-3-oxo-undecanoyl-ACP + acyl carrier protein + CO2 in the cytosol. 8-methyl-nonanoyl-ACPmalonyl-[acyl-carrier-protein] C-acyltransferase (decarboxylating) (EC 2.3.1.41), encoded by UMB001_RS0104870 and unknown gene.
- 10-methyl-3-oxo-undecanoyl-ACP + H+ + NADPH <-> 10-methyl-3-hydroxy-undecanoyl-ACP + NADP+ in the cytosol. 10-methyl-3-oxo-undecanoyl-ACPNADP+ oxidoreductase (EC 1.1.1.100), encoded by UMB001_RS0117695 or UMB001_RS0115490 or UMB001_RS0102655 or UMB001_RS0101655 or UMB001_RS0102725.
- Acetyl-ACP + H+ + Malonyl-[acyl-carrier protein] -> acyl carrier protein + Acetoacetyl-ACP + CO2 in the cytosol. beta-ketoacyl-ACP synthase (EC 2.3.1.41), encoded by (UMB001_RS0104870 and unknown gene) or UMB001_RS0116115.
- Acetoacetyl-ACP + H+ + NADPH <-> (3R)-3-Hydroxyacyl-[acyl-carrier protein] + NADP+ in the cytosol. 3-oxoacyl-[acyl-carrier-protein] reductase (n-C4:0) (EC 1.1.1.100), encoded by UMB001_RS0101655 or UMB001_RS0117695 or UMB001_RS0102655 or UMB001_RS0115490 or UMB001_RS0102725.
- (3R)-3-Hydroxyacyl-[acyl-carrier protein] -> But-2-enoyl-[acyl-carrier protein] + H2O in the cytosol. 3-hydroxyacyl-[acyl-carrier-protein] dehydratase (n-C4:0) (EC 4.2.1.59), no gene assigned.
- But-2-enoyl-[acyl-carrier protein] + H+ + NADH -> Butyryl-ACP (n-C4:0ACP) + NAD+ in the cytosol. enoyl-[acyl-carrier-protein] reductase (NADH) (n-C4:0) (EC 1.3.1.9), encoded by UMB001_RS0105605.
- 12-methyl-trans-tridec-2-enoyl-ACP + H+ + NADH -> 12-methyl-tridecanoyl-ACP + NAD+ in the cytosol. 12-methyl-trans-tridec-2-enoyl-ACPNAD+ oxidoreductase (A-specific) (EC 1.3.1.9), encoded by UMB001_RS0105605.
- 14-methyl-trans-pentadec-2-enoyl-ACP + H+ + NADH -> 14-methyl-pentadecanoyl-ACP + NAD+ in the cytosol. 14-methyl-trans-pentadec-2-enoyl-ACPNAD+ oxidoreductase (A-specific) (EC 1.3.1.9), encoded by UMB001_RS0105605.
- H+ + NADH + trans-Hexadec-2-enoyl-[acyl-carrier protein] -> NAD+ + Palmitoyl-ACP (n-C16:0ACP) in the cytosol. enoyl-[acyl-carrier-protein] reductase (NADH) (n-C16:0) (EC 1.3.1.9), encoded by UMB001_RS0105605.
- 4-methyl-trans-pent-2-enoyl-ACP + H+ + NADH -> 4-methyl-pentanoyl-ACP + NAD+ in the cytosol. 4-methyl-trans-pent-2-enoyl-ACPNAD+ oxidoreductase (A-specific) (EC 1.3.1.9), encoded by UMB001_RS0105605.
- 6-methyl-trans-hept-2-enoyl-ACP + H+ + NADH -> 6-methyl-heptanoyl-ACP + NAD+ in the cytosol. 6-methyl-trans-hept-2-enoyl-ACPNAD+ oxidoreductase (A-specific) (EC 1.3.1.9), encoded by UMB001_RS0105605.
- 8-methyl-trans-non-2-enoyl-ACP + H+ + NADH -> 8-methyl-nonanoyl-ACP + NAD+ in the cytosol. 8-methyl-trans-non-2-enoyl-ACPNAD+ oxidoreductase (A-specific) (EC 1.3.1.9), encoded by UMB001_RS0105605.
- 2-Methylprop-2-enoyl-CoA + H2O -> (S)-3-Hydroxyisobutyryl-CoA in the cytosol. 3-hydroxyacyl-CoA dehydratase (3-hydroxyisobutyryl-CoA) (EC 4.2.1.17), encoded by UMB001_RS0110580 or UMB001_RS0113680 or UMB001_RS0100630 or UMB001_RS0102790 or UMB001_RS0102520 or UMB001_RS0107150.
- 2-methylcrotonoyl-CoA(4-) + H2O <-> (2S,3S)-3-hydroxy-2-methylbutanoyl-CoA(4-) in the cytosol. 2-Methylprop-2-enoyl-CoA (2-Methylbut-2-enoyl-CoA) (EC 4.2.1.17), encoded by (UMB001_RS0102520 or UMB001_RS0107150 or UMB001_RS0113680 or UMB001_RS0100630 or UMB001_RS0102790 or UMB001_RS0110580) or UMB001_RS0116515.
- (2S,3S)-3-hydroxy-2-methylbutanoyl-CoA(4-) + NAD+ <-> 2-methylacetoacetyl-CoA(4-) + H+ + NADH in the cytosol. 3-hydroxyacyl-CoA dehydrogenase (2-Methylacetoacetyl-CoA) (EC 1.1.1.35), encoded by UMB001_RS0116515 and (UMB001_RS0109580 or UMB001_RS0103660 or UMB001_RS0107125 or UMB001_RS0116515 or UMB001_RS0102520).
- ATP + CoA + tetradecanoate (n-C14:0) -> AMP + Diphosphate + Tetradecanoyl-CoA (n-C14:0CoA) in the cytosol. Fatty-Acid- Coenzyme A Ligase (Tetradecanoate) (EC 6.2.1.3), encoded by UMB001_RS0105345 or UMB001_RS0102050 or UMB001_RS0107025.
- ATP + CoA + Hexadecanoate (n-C16:0) -> AMP + Palmitoyl-CoA (n-C16:0CoA) + Diphosphate in the cytosol. C160 Fatty Acid Activation (EC 6.2.1.3), encoded by UMB001_RS0107025 or UMB001_RS0102050 or UMB001_RS0105345.
- ATP + CoA + Hexadecenoate (n-C16:1) <-> AMP + Hexadecenoyl-CoA (n-C16:1CoA) + Diphosphate in the cytosol. Fatty-Acid- Coenzyme A Ligase (Hexadecenoate), encoded by UMB001_RS0105345 or UMB001_RS0107025 or UMB001_RS0102050.
- ATP + CoA + octadecanoate (n-C18:0) -> AMP + Diphosphate + Stearoyl-CoA (n-C18:0CoA) in the cytosol. C180 Fatty Acid Activation (EC 6.2.1.3), encoded by UMB001_RS0105345 or UMB001_RS0102050 or UMB001_RS0107025.
- ATP + CoA + octadecenoate (n-C18:1) -> AMP + Octadecenoyl-CoA (n-C18:1CoA) + Diphosphate in the cytosol. C181 Fatty Acid Activation (EC 6.2.1.3), encoded by UMB001_RS0105345 or UMB001_RS0102050 or UMB001_RS0107025.
- ATP + CoA + Fatty acid (Anteiso-C15:0) <-> fa4coa,Anteiso-C15:0 CoA Anteisopentadecanoyl-CoA + AMP + Diphosphate in the cytosol. fatty-acid--CoA ligase (ANTEISO15) (EC 6.2.1.3), encoded by UMB001_RS0107025 or UMB001_RS0102050 or UMB001_RS0105345.
- ATP + CoA + Fatty acid (Anteiso-C17:0) <-> fa12coa,Anteiso-C17:0 CoA Anteisoheptadecanoyl-CoA + AMP + Diphosphate in the cytosol. fatty-acid--CoA ligase (ANTEISO17) (EC 6.2.1.3), encoded by UMB001_RS0105345 or UMB001_RS0107025 or UMB001_RS0102050.
- ATP + CoA + Fatty acid (Iso-C14:0) <-> AMP + fa1coa,Iso-C14:0 CoA Isotetradecanoyl-CoA + Diphosphate in the cytosol. fatty-acid--CoA ligase (ISO14) (EC 6.2.1.3), encoded by UMB001_RS0105345 or UMB001_RS0102050 or UMB001_RS0107025.
- ATP + CoA + Fatty acid (Iso-C15:0) <-> AMP + fa3coa,Iso-C15:0 CoA Isopentadecanoyl-CoA + Diphosphate in the cytosol. fatty-acid--CoA ligase (ISO15) (EC 6.2.1.3), encoded by UMB001_RS0105345 or UMB001_RS0107025 or UMB001_RS0102050.
- ATP + CoA + Fatty acid (iso-C16:0) <-> AMP + fa6coa,Iso-C16:0 CoA Isohexadecanoyl-CoA + Diphosphate in the cytosol. fatty-acid--CoA ligase (ISO16) (EC 6.2.1.3), encoded by UMB001_RS0105345 or UMB001_RS0102050 or UMB001_RS0107025.
- ATP + CoA + Fatty acid (Iso-C17:0) <-> AMP + fa11coa, Iso-C17:0 CoA Isoheptadecanoyl-CoA + Diphosphate in the cytosol. fatty-acid--CoA ligase (ISO17) (EC 6.2.1.3), encoded by UMB001_RS0105345 or UMB001_RS0107025 or UMB001_RS0102050.
- Acetoacetyl-CoA + H+ + NADH <-> (S)-3-hydroxybutanoyl-CoA(4-) + NAD+ in the cytosol. 3-hydroxyacyl-CoA dehydrogenase (acetoacetyl-CoA) (EC 1.1.1.35), encoded by (UMB001_RS0109580 or UMB001_RS0102520 or UMB001_RS0107125 or UMB001_RS0103660 or UMB001_RS0116515) and UMB001_RS0116515.
- (S)-3-hydroxybutanoyl-CoA(4-) <-> crotonoyl-CoA(4-) + H2O in the cytosol. 3-hydroxyacyl-CoA dehydratase (3-hydroxybutanoyl-CoA) (EC 4.2.1.17), encoded by UMB001_RS0100630 or UMB001_RS0102790 or UMB001_RS0113680 or UMB001_RS0107150 or UMB001_RS0102520 or UMB001_RS0110580.
- 3-Oxohexanoyl-CoA + H+ + NADH <-> (S)-3-Hydroxyhexanoyl-CoA + NAD+ in the cytosol. 3-hydroxyacyl-CoA dehydrogenase (3-oxohexanoyl-CoA) (EC 1.1.1.35), encoded by UMB001_RS0116515 and (UMB001_RS0116515 or UMB001_RS0107125 or UMB001_RS0103660 or UMB001_RS0102520 or UMB001_RS0109580).
- 3-Oxooctanoyl-CoA + H+ + NADH <-> (S)-3-Hydroxyoctanoyl-CoA + NAD+ in the cytosol. 3-hydroxyacyl-CoA dehydrogenase (3-oxooctanoyl-CoA) (EC 1.1.1.35), encoded by (UMB001_RS0109580 or UMB001_RS0116515 or UMB001_RS0107125 or UMB001_RS0103660 or UMB001_RS0102520) and UMB001_RS0116515.
- (S)-3-Hydroxyoctanoyl-CoA <-> H2O + trans-Oct-2-enoyl-CoA in the cytosol. 3-hydroxyacyl-CoA dehydratase (3-hydroxyoctanoyl-CoA) (EC 4.2.1.17), encoded by UMB001_RS0113680 or UMB001_RS0100630 or UMB001_RS0102790 or UMB001_RS0102520 or UMB001_RS0107150 or UMB001_RS0110580.
- H+ + NADH + trans-Oct-2-enoyl-CoA -> NAD+ + Octanoyl-CoA (n-C8:0CoA) in the cytosol. acyl-CoA dehydrogenase (octanoyl-CoA), reversed (EC 1.3.8.7, 1.3.8.8), encoded by UMB001_RS0104310 or UMB001_RS0113645 or UMB001_RS0111915 or UMB001_RS0104595 or UMB001_RS0115560 or UMB001_RS0117170.
- 3-Oxodecanoyl-CoA + H+ + NADH <-> (S)-3-Hydroxydecanoyl-CoA + NAD+ in the cytosol. 3-hydroxyacyl-CoA dehydrogenase (3-oxodecanoyl-CoA) (EC 1.1.1.35), encoded by (UMB001_RS0109580 or UMB001_RS0116515 or UMB001_RS0107125 or UMB001_RS0103660 or UMB001_RS0102520) and UMB001_RS0116515.
- (S)-3-Hydroxydecanoyl-CoA <-> trans-Dec-2-enoyl-CoA + H2O in the cytosol. 3-hydroxyacyl-CoA dehydratase (3-hydroxydecanoyl-CoA) (EC 4.2.1.17), encoded by UMB001_RS0102520 or UMB001_RS0107150 or UMB001_RS0113680 or UMB001_RS0102790 or UMB001_RS0100630 or UMB001_RS0110580.
- trans-Dec-2-enoyl-CoA + H+ + NADH -> Decanoyl-CoA (n-C10:0CoA) + NAD+ in the cytosol. acyl-CoA dehydrogenase (decanoyl-CoA), reversed (EC 1.3.8.7, 1.3.8.8), encoded by UMB001_RS0104595 or UMB001_RS0111915 or UMB001_RS0115560 or UMB001_RS0117170 or UMB001_RS0113645 or UMB001_RS0104310.
- 3-Oxododecanoyl-CoA + H+ + NADH <-> (S)-3-Hydroxydodecanoyl-CoA + NAD+ in the cytosol. 3-hydroxyacyl-CoA dehydrogenase (3-oxododecanoyl-CoA) (EC 1.1.1.35), encoded by UMB001_RS0116515 and (UMB001_RS0109580 or UMB001_RS0102520 or UMB001_RS0107125 or UMB001_RS0103660 or UMB001_RS0116515).
- (S)-3-Hydroxydodecanoyl-CoA <-> trans-Dodec-2-enoyl-CoA + H2O in the cytosol. 3-hydroxyacyl-CoA dehydratase (3-hydroxydodecanoyl-CoA) (EC 4.2.1.17), encoded by UMB001_RS0110580 or UMB001_RS0102520 or UMB001_RS0107150 or UMB001_RS0113680 or UMB001_RS0100630 or UMB001_RS0102790.
- trans-Dodec-2-enoyl-CoA + H+ + NADH -> Dodecanoyl-CoA (n-C12:0CoA) + NAD+ in the cytosol. acyl-CoA dehydrogenase (dodecanoyl-CoA), reversed (EC 1.3.8.7, 1.3.8.8), encoded by UMB001_RS0104595 or UMB001_RS0111915 or UMB001_RS0115560 or UMB001_RS0117170 or UMB001_RS0113645 or UMB001_RS0104310.
- 3-Oxotetradecanoyl-CoA + H+ + NADH <-> (S)-3-Hydroxytetradecanoyl-CoA + NAD+ in the cytosol. 3-hydroxyacyl-CoA dehydrogenase (3-oxotetradecanoyl-CoA) (EC 1.1.1.35), encoded by (UMB001_RS0107125 or UMB001_RS0103660 or UMB001_RS0116515 or UMB001_RS0102520 or UMB001_RS0109580) and UMB001_RS0116515.
- (S)-3-Hydroxytetradecanoyl-CoA <-> H2O + trans-Tetradec-2-enoyl-CoA in the cytosol. 3-hydroxyacyl-CoA dehydratase (3-hydroxytetradecanoyl-CoA) (EC 4.2.1.17), encoded by UMB001_RS0102790 or UMB001_RS0100630 or UMB001_RS0113680 or UMB001_RS0107150 or UMB001_RS0102520 or UMB001_RS0110580.
- H+ + NADH + trans-Tetradec-2-enoyl-CoA -> NAD+ + Tetradecanoyl-CoA (n-C14:0CoA) in the cytosol. acyl-CoA dehydrogenase (tetradecanoyl-CoA), reversed (EC 1.3.8.7, 1.3.8.8), encoded by UMB001_RS0115560 or UMB001_RS0117170 or UMB001_RS0104595 or UMB001_RS0111915 or UMB001_RS0104310 or UMB001_RS0113645.
- 3-oxopalmitoyl-CoA(4-) + H+ + NADH <-> (S)-3-Hydroxyhexadecanoyl-CoA + NAD+ in the cytosol. 3-hydroxyacyl-CoA dehydrogenase (3-oxohexadecanoyl-CoA) (EC 1.1.1.35), encoded by UMB001_RS0116515 and (UMB001_RS0102520 or UMB001_RS0103660 or UMB001_RS0107125 or UMB001_RS0116515 or UMB001_RS0109580).
- (S)-3-Hydroxyhexadecanoyl-CoA <-> H2O + trans-Hexadec-2-enoyl-CoA in the cytosol. 3-hydroxyacyl-CoA dehydratase (3-hydroxyhexadecanoyl-CoA) (EC 4.2.1.17), encoded by UMB001_RS0110580 or UMB001_RS0100630 or UMB001_RS0102790 or UMB001_RS0113680 or UMB001_RS0107150 or UMB001_RS0102520.
- H+ + trans-Hexadec-2-enoyl-CoA + NADH -> NAD+ + Palmitoyl-CoA (n-C16:0CoA) in the cytosol. acyl-CoA dehydrogenase (hexadecanoyl-CoA), irreversible (EC 1.3.8.7, 1.3.8.8), encoded by UMB001_RS0111915 or UMB001_RS0104595 or UMB001_RS0115560 or UMB001_RS0117170 or UMB001_RS0113645 or UMB001_RS0104310.
- (3S)-3-Hydroxyadipyl-CoA + NAD+ -> H+ + NADH + 3-Oxoadipyl-CoA in the cytosol. 3-hydroxyadipyl-CoA dehydrogenase (NADH) (EC 1.1.1.35), encoded by (UMB001_RS0109580 or UMB001_RS0107125 or UMB001_RS0103660 or UMB001_RS0116515 or UMB001_RS0102520) and UMB001_RS0116515.

Genes: UMB001_RS0115490, UMB001_RS0102655, UMB001_RS0117695, UMB001_RS0101655, UMB001_RS0102725, UMB001_RS0104870, UMB001_RS0116115, UMB001_RS0104310, UMB001_RS0113645, UMB001_RS0111915, UMB001_RS0104595, UMB001_RS0115560, UMB001_RS0117170, UMB001_RS0105605, UMB001_RS0100630, UMB001_RS0102790, UMB001_RS0113680, UMB001_RS0107150, UMB001_RS0102520, UMB001_RS0110580, UMB001_RS0116515, UMB001_RS0105345, UMB001_RS0102050, UMB001_RS0107025, UMB001_RS0109580, UMB001_RS0107125, UMB001_RS0103660